simpleRev_recon3 (sysbiolux/ISB705MetabolicNetworkModeling): genome-scale metabolic model of Homo sapiens
File simpleRev_recon3.mat in the GitHub repository sysbiolux/ISB705MetabolicNetworkModeling.

The model has 10600 reactions, 5835 metabolites and 2247 genes. Metabolites by compartment: cytosol 2125, extracellular space 1579, mitochondrion 690, endoplasmic reticulum 571, peroxisome 312, lysosome 234, Golgi apparatus 228, nucleus 95, mitochondrial intermembrane space 1.

Subsystems (reactions, genes):
- Transport, extracellular: 2652, 291
- Exchange/demand reaction: 1787, 3
- Fatty acid oxidation: 961, 90
- Drug metabolism: 573, 55
- Transport, mitochondrial: 453, 49
- Cholesterol metabolism: 242, 37
- Peptide metabolism: 242, 0
- Fatty acid synthesis: 239, 61
- Transport, endoplasmic reticular: 211, 16
- Bile acid synthesis: 185, 57
- Glycerophospholipid metabolism: 165, 120
- Nucleotide interconversion: 164, 112
- Transport, peroxisomal: 154, 14
- Miscellaneous: 152, 126
- Sphingolipid metabolism: 133, 127
- Transport, lysosomal: 105, 26
- Transport, golgi apparatus: 98, 13
- Tyrosine metabolism: 93, 54
- Eicosanoid metabolism: 93, 38
- Steroid metabolism: 90, 55
- Keratan sulfate degradation: 76, 11
- Transport, nuclear: 71, 4
- Glycosphingolipid metabolism: 71, 54
- Inositol phosphate metabolism: 65, 91
- Folate metabolism: 59, 15
- Glycine, serine, alanine, and threonine metabolism: 47, 29
- Blood group synthesis: 47, 13
- Vitamin A metabolism: 47, 41
- Methionine and cysteine metabolism: 46, 35
- Tryptophan metabolism: 45, 45
- Valine, leucine, and isoleucine metabolism: 45, 41
- Chondroitin synthesis: 45, 41
- Chondroitin sulfate degradation: 44, 10
- Glycolysis/gluconeogenesis: 42, 79
- Starch and sucrose metabolism: 42, 29
- Pentose phosphate pathway: 41, 23
- Arachidonic acid metabolism: 41, 48
- Arginine and proline metabolism: 40, 33
- Phosphatidylinositol phosphate metabolism: 40, 37
- Urea cycle: 40, 24
- Phenylalanine metabolism: 36, 33
- Pyrimidine catabolism: 34, 29
- Purine catabolism: 34, 30
- Aminosugar metabolism: 32, 31
- Pyruvate metabolism: 32, 42
- Lysine metabolism: 31, 43
- Heparan sulfate degradation: 27, 6
- NAD metabolism: 27, 29
- Androgen and estrogen synthesis and metabolism: 26, 46
- Fructose and mannose metabolism: 23, 31
- Keratan sulfate synthesis: 22, 20
- Pyrimidine synthesis: 21, 21
- Citric acid cycle: 20, 28
- Heme synthesis: 19, 10
- Ubiquinone synthesis: 18, 5
- O-glycan metabolism: 18, 24
- N-glycan synthesis: 18, 3
- Tetrahydrobiopterin metabolism: 18, 13
- Glutamate metabolism: 16, 16
- Glutathione metabolism: 16, 25
- Propanoate metabolism: 15, 43
- Cytochrome metabolism: 15, 16
- Purine synthesis: 15, 9
- Glyoxylate and dicarboxylate metabolism: 14, 29
- Galactose metabolism: 14, 18
- Histidine metabolism: 14, 20
- CoA synthesis: 14, 10
- Vitamin D metabolism: 13, 2
- Alanine and aspartate metabolism: 13, 14
- N-glycan degradation: 12, 11
- Biotin metabolism: 12, 2
- Dietary fiber binding: 12, 0
- Vitamin B6 metabolism: 11, 4
- Beta-Alanine metabolism: 10, 15
- Vitamin C metabolism: 10, 10
- Oxidative phosphorylation: 10, 101
- Vitamin B2 metabolism: 9, 10
- Triacylglycerol synthesis: 9, 21
- Linoleate metabolism: 9, 31
- Taurine and hypotaurine metabolism: 8, 6
- C5-branched dibasic acid metabolism: 8, 3
- Leukotriene metabolism: 8, 25
- ROS detoxification: 7, 4
- R group synthesis: 6, 0
- Thiamine metabolism: 6, 2
- N-glycan metabolism: 6, 6
- Hyaluronan metabolism: 5, 7
- Vitamin E metabolism: 5, 0
- Squalene and cholesterol synthesis: 5, 6
- Heme degradation: 4, 5
- CoA catabolism: 4, 7
- Butanoate metabolism: 3, 9
- D-alanine metabolism: 3, 3
- Limonene and pinene degradation: 3, 2
- Nucleotide salvage pathway: 3, 2
- Hippurate metabolism: 2, 0
- Xenobiotics metabolism: 2, 0
- Protein formation: 2, 0
- Vitamin B12 metabolism: 1, 0
- Alkaloid synthesis: 1, 1
- Nucleotide sugar metabolism: 1, 1
- Nucleotide metabolism: 1, 1
- Lipoate metabolism: 1, 1

Biomass reaction Generic Human Biomass Reaction: 20.6508 Water [cytosol] + 20.7045 Adenosine Triphosphate [cytosol] + 0.385872 L-Glutamate [cytosol] + 0.352607 L-Aspartate [cytosol] + 0.036117 Guanosine-5'-Triphosphate [cytosol] + 0.505626 L-Alanine [cytosol] + 0.279425 L-Asparagine [cytosol] + 0.046571 L-Cysteine [cytosol] + 0.325996 L-Glutamine [cytosol] + 0.538891 Glycine [cytosol] + 0.392525 L-Serine [cytosol] + 0.31269 L-Threonine [cytosol] + 0.592114 L-Lysine [cytosol] + 0.35926 L-Arginine [cytosol] + 0.153018 L-Methionine [cytosol] + 0.023315 1-Phosphatidyl-1D-Myo-Inositol [cytosol] + 0.039036 Cytidine-5'-Triphosphate [cytosol] + 0.154463 Phosphatidylcholine [cytosol] + 0.055374 Phosphatidylethanolamine [cytosol] + 0.020401 Cholesterol [cytosol] + 0.002914 Phosphatidylglycerol [cytosol] + 0.011658 Cardiolipin [cytosol] + 0.009898 Deoxyguanosine-5'-Triphosphate [nucleus] + 0.009442 Deoxycytidine-5'-Triphosphate [nucleus] + 0.013183 Deoxyadenosine Triphosphate [nucleus] + 0.053446 Uridine-5'-TrIphosphate [cytosol] + 0.013091 Deoxythymidine-5'-Triphosphate [nucleus] + 0.275194 D-Glucose 6-Phosphate [cytosol] + 0.126406 L-Histidine [cytosol] + 0.159671 L-Tyrosine [cytosol] + 0.286078 L-Isoleucine [cytosol] + 0.545544 L-Leucine [cytosol] + 0.013306 L-Tryptophan [cytosol] + 0.259466 L-Phenylalanine [cytosol] + 0.412484 L-Proline [cytosol] + 0.005829 Phosphatidylserine [cytosol] + 0.017486 Sphingomyelin [cytosol] + 0.352607 L-Valine [cytosol] => 20.6508 Proton [cytosol] + 20.6508 Adenosine Diphosphate [cytosol] + 20.6508 Orthophosphate [cytosol]

Biomass reaction Biomass maintenance reaction without replication precursors: 20.6508 Water + 20.7045 Adenosine Triphosphate + 0.38587 L-Glutamate + 0.35261 L-Aspartate + 0.036117 Guanosine-5'-Triphosphate + 0.50563 L-Alanine + 0.27942 L-Asparagine + 0.046571 L-Cysteine + 0.326 L-Glutamine + 0.53889 Glycine + 0.39253 L-Serine + 0.31269 L-Threonine + 0.59211 L-Lysine + 0.35926 L-Arginine + 0.15302 L-Methionine + 0.023315 1-Phosphatidyl-1D-Myo-Inositol + 0.039036 Cytidine-5'-Triphosphate + 0.15446 Phosphatidylcholine + 0.055374 Phosphatidylethanolamine + 0.020401 Cholesterol + 0.002914 Phosphatidylglycerol + 0.011658 Cardiolipin + 0.053446 Uridine-5'-TrIphosphate + 0.27519 D-Glucose 6-Phosphate + 0.12641 L-Histidine + 0.15967 L-Tyrosine + 0.28608 L-Isoleucine + 0.54554 L-Leucine + 0.013306 L-Tryptophan + 0.25947 L-Phenylalanine + 0.41248 L-Proline + 0.005829 Phosphatidylserine + 0.017486 Sphingomyelin + 0.35261 L-Valine => 20.6508 Proton + 20.6508 Adenosine Diphosphate + 20.6508 Orthophosphate